Pentose and glucuronate interconversions - Campylobacter jejuni subsp. jejuni S3
KEGG pathway cjs00040
Organism: Campylobacter jejuni subsp. jejuni S3 (Prokaryotes > Bacteria > Campylobacterota > Campylobacter)
Derived from the reference map by orthology, which does not show that the pathway is active here.
Class: Metabolism > Carbohydrate metabolism

## Reactions
* D-Glucose 1-phosphate => UDP-glucose. UTP + D-Glucose 1-phosphate <=> Diphosphate + UDP-glucose (R00289, EC 2.7.7.9). Catalysed by UTP--glucose-1-phosphate uridylyltransferase: galU (CJS3_1614).
* D-Altronate => 2-Dehydro-3-deoxy-D-gluconate. D-Altronate <=> 2-Dehydro-3-deoxy-D-gluconate + H2O (R01540, EC 4.2.1.7). Catalysed by altronate dehydratase small subunit: CJS3_0474; altronate dehydratase large subunit: CJS3_0475.
* D-Ribulose 5-phosphate <=> D-Xylulose 5-phosphate (R01529, EC 5.1.3.1). Catalysed by ribulose-phosphate 3-epimerase: rpe (CJS3_0443).
